# 2-Oxocarboxylic acid metabolism - Pungitius pungitius (ninespine stickleback)
KEGG pathway ppug01210
Organism: Pungitius pungitius (ninespine stickleback) (Eukaryotes > Animals > Fishes > other Teleostei)
The steps and any description are KEGG's general ones. This genome's genes are matched to them by orthology.
Class: Pathway map

2-Oxocarboxylic acids, also called 2-oxo acids and alpha-keto acids, are the most elementary set of metabolites that includes pyruvate (2-oxopropanoate), 2-oxobutanoate, oxaloacetate (2-oxosuccinate) and 2-oxoglutarate. This diagram illustrates the architecture of chain extension and modification reaction modules for 2-oxocarboxylic acids. The chain extension module RM001 is a tricarboxylic pathway where acetyl-CoA derived carbon is used to extend the chain length by one. The chain modification modules RM002 (including RM032) and RM033, together with a reductive amination step (RC00006 or RC00036), generate basic and branched-chain amino acids, respectively. The modification module RM030 is used in the biosynthesis of glucosinolates, a class of plant secondary metabolites, for conversion to oxime followed by addition of thio-glucose moiety. Furthermore, the chain extension from 2-oxoadipate to 2-oxosuberate is followed by coenzyme B biosynthesis in methonogenic archaea.

## Citrate cycle, first carbon oxidation, oxaloacetate => 2-oxoglutarate (module M00010, complete in this genome)
1) Oxaloacetate + Acetyl-CoA => Citrate. Citrate + CoA <=> Acetyl-CoA + H2O + Oxaloacetate (R00351, EC 2.3.3.1). Catalysed by citrate synthase: cs (119223313).
2) Citrate => Isocitrate. Citrate <=> cis-Aconitate + H2O (R01325, EC 4.2.1.3). Catalysed by aconitate hydratase: aco2 (119213275), 119220655, aco1 (119222215). Then: Isocitrate <=> cis-Aconitate + H2O (R01900, EC 4.2.1.3). Catalysed by aconitate hydratase: aco2, 119220655, aco1. Alternatively: Citrate <=> Isocitrate (R01324, EC 4.2.1.3). Catalysed by aconitate hydratase: aco2, 119220655, aco1.
3) Isocitrate => 2-Oxoglutarate. Isocitrate + NADP+ <=> Oxalosuccinate + NADPH + H+ (R01899, EC 1.1.1.42). Catalysed by isocitrate dehydrogenase: idh2 (119195658), 119196071, idh1 (119228949). Then: Oxalosuccinate <=> 2-Oxoglutarate + CO2 (R00268, EC 1.1.1.42). Catalysed by isocitrate dehydrogenase: idh2, 119196071, idh1. Alternatively: Isocitrate + NADP+ <=> 2-Oxoglutarate + CO2 + NADPH + H+ (R00267, EC 1.1.1.42). Catalysed by isocitrate dehydrogenase: idh2, 119196071, idh1. Alternatively: Isocitrate + NAD+ <=> 2-Oxoglutarate + CO2 + NADH + H+ (R00709, EC 1.1.1.41). Catalysed by isocitrate dehydrogenase (NAD+): idh3a (119195601), 119199445, 119221795, idh3g (119222457), 119229927, idh3b (119230194).

## Further reactions
* 3-Methyl-2-oxobutanoic acid <=> L-Valine. L-Valine + 2-Oxoglutarate <=> 3-Methyl-2-oxobutanoic acid + L-Glutamate (R01214, EC 2.6.1.42). Catalysed by branched-chain amino acid aminotransferase: bcat1 (119210236), bcat2 (119220378).
* (S)-3-Methyl-2-oxopentanoic acid <=> L-Isoleucine. L-Isoleucine + 2-Oxoglutarate <=> (S)-3-Methyl-2-oxopentanoic acid + L-Glutamate (R02199, EC 2.6.1.42). Catalysed by branched-chain amino acid aminotransferase: bcat1, bcat2.
* L-Glutamate => N-Acetyl-L-glutamate. Acetyl-CoA + L-Glutamate <=> CoA + N-Acetyl-L-glutamate (R00259, EC 2.3.1.1). Catalysed by N-acetylglutamate synthase: nags (119221011).
* N-Acetylornithine => L-Ornithine. N-Acetylornithine + H2O <=> Acetate + L-Ornithine (R00669, EC 3.5.1.14). Catalysed by aminoacylase: 119229954.
* 2-Oxoglutarate <=> L-Glutamate. L-Alanine + 2-Oxoglutarate <=> Pyruvate + L-Glutamate (R00258, EC 2.6.1.2). Catalysed by alanine transaminase: si:ch211-217a12.1 (119198412), 119205966, gpt (119209789), 119216614, gpt2 (119225310).
* Links 2-Oxoglutarate + L-Phenylalanine and L-Glutamate + Phenylpyruvate. L-Phenylalanine + 2-Oxoglutarate <=> Phenylpyruvate + L-Glutamate (R00694, EC 2.6.1.1). Catalysed by aspartate aminotransferase, cytoplasmic: got1 (119214194), 119218019, got1l1 (119224573); aspartate aminotransferase, mitochondrial: 119229772.
* Links 2-Oxoglutarate + L-Tyrosine and L-Glutamate + 3-(4-Hydroxyphenyl)pyruvate. L-Tyrosine + 2-Oxoglutarate <=> 3-(4-Hydroxyphenyl)pyruvate + L-Glutamate (R00734, EC 2.6.1.1). Catalysed by aspartate aminotransferase, cytoplasmic: got1, 119218019, got1l1; aspartate aminotransferase, mitochondrial: 119229772.
* 2-Oxoglutarate => Succinyl-CoA. 2-Oxoglutarate + CoA + NAD+ <=> Succinyl-CoA + CO2 + NADH + H+ (R08549, EC 1.2.1.105). Catalysed by 2-oxoglutarate dehydrogenase E1 component: ogdhl (119214612), ogdha (119224610), ogdhb (119226364); dihydrolipoyl dehydrogenase: dldh (119196422); 2-oxoglutarate dehydrogenase E2 component (dihydrolipoamide succinyltransferase): 119195000, dlst (119227583).
* 2-Oxoadipate => Glutaryl-CoA. 2-Oxoadipate + CoA + NAD+ <=> Glutaryl-CoA + CO2 + NADH + H+ (R01933, EC 1.2.1.-). Catalysed by dihydrolipoyl dehydrogenase: dldh; 2-oxoglutarate dehydrogenase E2 component (dihydrolipoamide succinyltransferase): 119195000, dlst; 2-oxoadipate dehydrogenase E1 component: dhtkd1 (119196195).
* 2-Oxoadipate <=> L-2-Aminoadipate. L-2-Aminoadipate + 2-Oxoglutarate <=> 2-Oxoadipate + L-Glutamate (R01939, EC 2.6.1.39). Catalysed by kynurenine/2-aminoadipate aminotransferase: aadat (119222303).
* Pyruvate => Acetyl-CoA. Pyruvate + CoA + NAD+ <=> Acetyl-CoA + CO2 + NADH + H+ (R00209, EC 1.2.1.104). Catalysed by pyruvate dehydrogenase E1 component subunit alpha: pdha1b (119198992), pdha1a (119215075); pyruvate dehydrogenase E1 component subunit beta: pdhb (119230213); dihydrolipoyl dehydrogenase: dldh; pyruvate dehydrogenase E2 component (dihydrolipoyllysine-residue acetyltransferase): dlat (119215505).
* 3-Methyl-2-oxobutanoic acid => 2-Methylpropanoyl-CoA. 3-Methyl-2-oxobutanoic acid + CoA + NAD+ <=> 2-Methylpropanoyl-CoA + CO2 + NADH + H+ (R01210, EC 1.2.1.25). Catalysed by 2-oxoisovalerate dehydrogenase E1 component subunit alpha: bckdha (119209274); 2-oxoisovalerate dehydrogenase E1 component subunit beta: bckdhb (119197643); dihydrolipoyl dehydrogenase: dldh; 2-oxoisovalerate dehydrogenase E2 component (dihydrolipoyl transacylase): dbt (119216948).
* 2-Oxobutanoate <=> (S)-2-Aminobutanoate. (S)-2-Aminobutanoate + 2-Oxoglutarate <=> 2-Oxobutanoate + L-Glutamate (R10991, EC 2.6.1.42). Catalysed by branched-chain amino acid aminotransferase: bcat1, bcat2.
* 2-Oxobutanoate <=> (S)-2-Aminobutanoate. L-Alanine + 2-Oxobutanoate <=> Pyruvate + (S)-2-Aminobutanoate (R10992, EC 2.6.1.44). Catalysed by alanine-glyoxylate transaminase / (R)-3-amino-2-methylpropionate-pyruvate transaminase: 119226982, 119226992.
* (S)-3-Methyl-2-oxopentanoic acid => (S)-2-Methylbutanoyl-CoA. (S)-3-Methyl-2-oxopentanoic acid + CoA + NAD+ <=> (S)-2-Methylbutanoyl-CoA + CO2 + NADH + H+ (R03171, EC 1.2.1.25). Catalysed by 2-oxoisovalerate dehydrogenase E1 component subunit alpha: bckdha; 2-oxoisovalerate dehydrogenase E1 component subunit beta: bckdhb; dihydrolipoyl dehydrogenase: dldh; 2-oxoisovalerate dehydrogenase E2 component (dihydrolipoyl transacylase): dbt.
* Oxaloacetate <=> L-Aspartate. L-Aspartate + 2-Oxoglutarate <=> Oxaloacetate + L-Glutamate (R00355, EC 2.6.1.1). Catalysed by aspartate aminotransferase, cytoplasmic: got1, 119218019, got1l1; aspartate aminotransferase, mitochondrial: 119229772.
* 4-Methyl-2-oxopentanoate <=> L-Leucine. L-Leucine + 2-Oxoglutarate <=> 4-Methyl-2-oxopentanoate + L-Glutamate (R01090, EC 2.6.1.42). Catalysed by branched-chain amino acid aminotransferase: bcat1, bcat2.
* 4-Methyl-2-oxopentanoate => 3-Methylbutanoyl-CoA. 4-Methyl-2-oxopentanoate + CoA + NAD+ <=> 3-Methylbutanoyl-CoA + CO2 + NADH + H+ (R01651, EC 1.2.1.25). Catalysed by 2-oxoisovalerate dehydrogenase E1 component subunit alpha: bckdha; 2-oxoisovalerate dehydrogenase E1 component subunit beta: bckdhb; dihydrolipoyl dehydrogenase: dldh; 2-oxoisovalerate dehydrogenase E2 component (dihydrolipoyl transacylase): dbt.
* L-Alanine <=> Pyruvate. L-Alanine + Glyoxylate <=> Pyruvate + Glycine (R00369, EC 2.6.1.44). Catalysed by alanine-glyoxylate transaminase / (R)-3-amino-2-methylpropionate-pyruvate transaminase: 119226982, 119226992; alanine-glyoxylate transaminase / serine-glyoxylate transaminase / serine-pyruvate transaminase: agxtb (119209223), agxta (119217007).
* Links 2-Oxo-5-methylthiopentanoic acid and Homomethionine. 2-Oxo-5-methylthiopentanoic acid + L-Amino acid <=> Homomethionine + 2-Oxo acid (R08622, EC 2.6.1.-). Catalysed by branched-chain amino acid aminotransferase: bcat1, bcat2.
* Links 2-Oxo-6-methylthiohexanoic acid and Dihomomethionine. 2-Oxo-6-methylthiohexanoic acid + L-Amino acid <=> Dihomomethionine + 2-Oxo acid (R08626, EC 2.6.1.-). Catalysed by branched-chain amino acid aminotransferase: bcat1, bcat2.

## Modules complete in this genome
* Lysine degradation, lysine => saccharopine => acetoacetyl-CoA (M00032)
* Citrate cycle, first carbon oxidation, oxaloacetate => 2-oxoglutarate (M00010)
* Citrate cycle, second carbon oxidation, 2-oxoglutarate => oxaloacetate (M00011)
* Pyruvate oxidation, pyruvate => acetyl-CoA (M00307)
